One subsystem of Generated by homology with MetaCyc database (JunGeng/Microbiota-D3), a genome-scale metabolic model of Streptococcus mutans UA159: 3 reactions and 2 genes.

1. 2'-deoxycytidine deaminase, EC 3.5.4.5
   2'-deoxycytidine + H+ + H2O → ammonium + 2'-deoxyuridine  (system)
   Genes: NP_721509.1

2. 2'-deoxyuridine kinase;2''-deoxyuridine kinase;2'-deoxyuridinee kinase, EC 2.7.1.145, 2.7.1.21
   ATP + 2'-deoxyuridine → ADP + dUMP + H+  (system)
   Genes: NP_721478.1

3. thymidine kinase, EC 2.7.1.145, 2.7.1.21
   ATP + thymidine → ADP + H+ + dTMP  (system)
   Genes: NP_721478.1

Subsystem: pyrimidine deoxyribonucleosides salvage